iFF708 (Sophlechim/Modelagem-in-silico-de-plataformas-microbianas-em-escala-gen-mica): Sphingoglycolipid metabolism
Organism: Saccharomyces cerevisiae S288C
18 reactions and 14 genes.

- palmitoyl-CoA_C37H66N7O17P3S + L-serine_C3H7NO3 => 3-dehydrosphinganine_C18H37NO2 + coenzyme A_C21H36N7O16P3S + CO2_CO2 in the cytosol. Serine palmitoyltransferase 1 (EC 2.3.1.50), encoded by LCB1.
- NADPH_C21H30N7O17P3 + 3-dehydrosphinganine_C18H37NO2 => NADP(+)_C21H28N7O17P3 + sphinganine_C18H39NO2 in the cytosol. 3-ketodihydrosphingosine reductase TSC10 (EC 1.1.1.102), encoded by TSC10.
- ATP_C10H16N5O13P3 + sphinganine_C18H39NO2 => ADP_C10H15N5O10P2 + sphinganine 1-phosphate_C18H40NO5P in the cytosol. Sphingoid long chain base kinase 5 (EC 2.7.1.91), encoded by LCB5.
- sphinganine 1-phosphate_C18H40NO5P => phosphate_H3O4P + sphinganine_C18H39NO2 in the cytosol. Sphingosine-1-phosphate phosphatase 1 (EC 3.1.3.-), encoded by LCB3.
- ATP_C10H16N5O13P3 + sphinganine_C18H39NO2 => ADP_C10H15N5O10P2 + sphinganine 1-phosphate_C18H40NO5P in the cytosol. Sphingoid long chain base kinase 4 (EC 2.7.1.91), encoded by LCB4.
- sphinganine 1-phosphate_C18H40NO5P => phosphate_H3O4P + sphinganine_C18H39NO2 in the cytosol. Dihydrosphingosine 1-phosphate phosphatase (EC 3.1.3.-), encoded by YSR3.
- NADPH_C21H30N7O17P3 + oxygen + sphinganine_C18H39NO2 => phytosphingosine_C18H39NO3 + NADP(+)_C21H28N7O17P3 in the cytosol. Sphingolipid C4-hydroxylase SUR2 (EC 1.-.-.-), encoded by SUR2.
- phytosphingosine_C18H39NO3 + ATP_C10H16N5O13P3 => phytosphingosine 1-phosphate_C18H40NO6P + ADP_C10H15N5O10P2 in the cytosol. Sphingoid long chain base kinase 5 (EC 2.7.1.91), encoded by LCB5.
- phytosphingosine_C18H39NO3 + C260-CoA => coenzyme A_C21H36N7O16P3S + Ceramide-2 in the cytosol. Ceramide synthase, no gene assigned.
- NADPH_C21H30N7O17P3 + oxygen + Ceramide-2 => NADP(+)_C21H28N7O17P3 + Ceramide-3 in the cytosol. Inositolphosphorylceramide-B C-26 hydroxylase (EC 1.-.-.-), encoded by SCS7.
- 1-phosphatidyl-1D-myo-inositols_C11H17O13PR2 + Ceramide-3 => inositol-phosphoryl-ceramide in the cytosol. Aureobasidin A resistance protein, encoded by AUR1.
- GDP-mannose_C16H25N5O16P2 + inositol-phosphoryl-ceramide => mannose-inositol-P-ceramide in the cytosol. Mannosyl phosphorylinositol ceramide synthase regulatory protein CSG2, encoded by CSG2.
- mannose-inositol-P-ceramide + 1-phosphatidyl-1D-myo-inositols_C11H17O13PR2 => inositol-mannose-P-inositol-P-ceramide in the cytosol. Inositolphosphotransferase 1 (EC 2.-.-.-), encoded by IPT1.
- GDP-mannose_C16H25N5O16P2 + inositol-phosphoryl-ceramide => mannose-inositol-P-ceramide in the cytosol. Mannosyl phosphorylinositol ceramide synthase SUR1 (EC 2.4.-.-), encoded by SUR1.
- phytosphingosine_C18H39NO3 + C240-CoA => coenzyme A_C21H36N7O16P3S + Ceramide-2 in the cytosol. Ceramide synthase, no gene assigned.
- phytosphingosine_C18H39NO3 + ATP_C10H16N5O13P3 => phytosphingosine 1-phosphate_C18H40NO6P + ADP_C10H15N5O10P2 in the cytosol. Sphingoid long chain base kinase 4 (EC 2.7.1.91), encoded by LCB4.
- sphinganine 1-phosphate_C18H40NO5P => C16 aldehydes + ethanolamine phosphate_C2H8NO4P in the cytosol. Sphingosine-1-phosphate lyase (EC 4.1.2.27), encoded by DPL1.
- palmitoyl-CoA_C37H66N7O17P3S + L-serine_C3H7NO3 => 3-dehydrosphinganine_C18H37NO2 + coenzyme A_C21H36N7O16P3S + CO2_CO2 in the cytosol. Serine palmitoyltransferase 2 (EC 2.3.1.50), encoded by LCB2.